Reactions with no subsystem in an organism or community that the file does not name (part 28 of 113)
Subsystem of modelKMX_galactosidase (edkerk/pcSecYeastSpecies), a genome-scale metabolic model of an organism or community that the file does not name. It holds 17129 reactions and 738 genes.

- KLMA 40047 folding -> KLMA 40047 misfolding in the mitochondrion. KLMA_40047 Misfolding, no gene assigned.
- KLMA 40047 misfolding -> KLMA 40047 subunit in the mitochondrion. KLMA_40047 Misfolding, no gene assigned.
- KLMA_40070_GPI_G6_M9_misf -> KLMA_40070_GPI_G6_M9_misf_G1 in the endoplasmic reticulum. KLMA 40070 GPI G6 M9 ERAD2B, no gene assigned.
- KLMA_40070_GPI_G6_M9_misf_G4 -> KLMA_40070_GPI_G6_M9_misf_G5 in the endoplasmic reticulum. KLMA_40070_GPI_G6_M9_Survaliancecplx formation of misfoled protein_Yos9p_Hrd3p_Hrd1p_Usa1p_Der1p, no gene assigned.
- KLMA 40070 misfolding -> KLMA 40070 subunit in the cytoplasm. KLMA_40070_degradation_misfolding_c, no gene assigned.
- 600 ATP + 600 H2O + KLMA 40070 subunit -> 600 H+ + 600 ADP + 600 phosphate + 29 L-glycine + 40 L-serine + 19 L-glutamate + 11 L-glutamine + 14 L-aspartate + 40 L-alanine + 13 L-asparagine + 7 L-arginine + 27 L-threonine + 7 L-cysteine + 5 L-tryptophan + 11 L-methionine + 58 L-leucine + 41 L-valine + 47 L-isoleucine + 22 L-lysine + 18 L-proline + 6 L-histidine + 29 L-phenylalanine + 19 L-tyrosine in the cytoplasm. r_KLMA_40070_subunit_degradation, no gene assigned.
- KLMA_40070_GPI_G6_M9_misf -> KLMA_40070_GPI_G6_M9_misf2 in the endoplasmic reticulum. KLMA 40070 GPI G6 M9 cycle accumulation, no gene assigned.
- 4 GDP-alpha-D-mannose[Golgi] + KLMA 40070 GPI G6 M8[Golgi] -> 4 GDP[Golgi] + KLMA 40070 GPI G6 M8 GNG G1[Golgi] in the Golgi. KLMA 40070 GPI G6 M8 GLNG Golgi N linked glycosylation I sec Och1p complex, no gene assigned.
- 4 GDP-alpha-D-mannose[Golgi] + KLMA 40070 GPI G6 M8 GNG G1[Golgi] -> 4 GDP[Golgi] + KLMA 40070 GPI G6 M8 GNG G2[Golgi] in the Golgi. KLMA 40070 GPI G6 M8 GLNG Golgi N linked glycosylation II sec MPOLI complex, no gene assigned.
- 31.2 GDP-alpha-D-mannose[Golgi] + KLMA 40070 GPI G6 M8 GNG G2[Golgi] -> 31.2 GDP[Golgi] + KLMA 40070 GPI G6 M8 GNG G3[Golgi] in the Golgi. KLMA 40070 GPI G6 M8 GLNG Golgi N linked glycosylation III sec MPoLII complex, no gene assigned.
- 4 GDP-alpha-D-mannose[Golgi] + KLMA 40070 GPI G6 M8 GNG G3[Golgi] -> 4 GDP[Golgi] + KLMA 40070 GPI G6 M8 GNG G4[Golgi] in the Golgi. KLMA 40070 GPI G6 M8 GLNG Golgi N linked glycosylation II sec Mnn1p Mnn2p Mnn5p complex, no gene assigned.
- KLMA 40070 GPI G6 M8 GNG G4[Golgi] -> KLMA 40070 GPI G6 M8 GNG G4 mature[Golgi] in the Golgi. KLMA_40070_GPI_G6_M8_GNG_G4 Mature, no gene assigned.
- KLMA 40083 peptide -> KLMA 40083 folding in the peroxisome. KLMA_40083 folding into p, no gene assigned.
- KLMA 40083 folding -> KLMA 40083 misfolding in the peroxisome. KLMA_40083 Misfolding, no gene assigned.
- KLMA 40083 misfolding -> KLMA 40083 subunit in the peroxisome. KLMA_40083 Misfolding, no gene assigned.
- KLMA_40084_M9_misf -> KLMA_40084_M9_misf_G1 in the endoplasmic reticulum. KLMA 40084 M9 ERAD2B, no gene assigned.
- KLMA_40084_M9_misf_G3 -> KLMA_40084_M9_misf_G4 in the endoplasmic reticulum. KLMA 40084 M9 GPImisfoldII, no gene assigned.
- KLMA_40084_M9_misf_G4 -> KLMA_40084_M9_misf_G5 in the endoplasmic reticulum. KLMA_40084_M9_Survaliancecplx formation of misfoled protein_Yos9p_Hrd3p_Hrd1p_Usa1p_Der1p, no gene assigned.
- KLMA 40084 misfolding -> KLMA 40084 subunit in the cytoplasm. KLMA_40084_degradation_misfolding_c, no gene assigned.
- 712 ATP + 712 H2O + KLMA 40084 subunit -> 712 H+ + 712 ADP + 712 phosphate + 44 L-glycine + 65 L-serine + 10 L-glutamate + 20 L-glutamine + 18 L-aspartate + 26 L-alanine + 14 L-asparagine + 17 L-arginine + 39 L-threonine + 11 L-cysteine + 11 L-tryptophan + 14 L-methionine + 83 L-leucine + 42 L-valine + 40 L-isoleucine + 17 L-lysine + 19 L-proline + 11 L-histidine + 33 L-phenylalanine + 15 L-tyrosine in the cytoplasm. r_KLMA_40084_subunit_degradation, no gene assigned.
- KLMA_40084_M9_misf -> KLMA_40084_M9_misf2 in the endoplasmic reticulum. KLMA 40084 M9 cycle accumulation, no gene assigned.
- 4 GDP-alpha-D-mannose[Golgi] + KLMA 40084 M8[Golgi] -> 4 GDP[Golgi] + KLMA 40084 M8 GNG G1[Golgi] in the Golgi. KLMA 40084 M8 GLNG Golgi N linked glycosylation I sec Och1p complex, no gene assigned.
- 4 GDP-alpha-D-mannose[Golgi] + KLMA 40084 M8 GNG G1[Golgi] -> 4 GDP[Golgi] + KLMA 40084 M8 GNG G2[Golgi] in the Golgi. KLMA 40084 M8 GLNG Golgi N linked glycosylation II sec MPOLI complex, no gene assigned.
- 31.2 GDP-alpha-D-mannose[Golgi] + KLMA 40084 M8 GNG G2[Golgi] -> 31.2 GDP[Golgi] + KLMA 40084 M8 GNG G3[Golgi] in the Golgi. KLMA 40084 M8 GLNG Golgi N linked glycosylation III sec MPoLII complex, no gene assigned.
- 4 GDP-alpha-D-mannose[Golgi] + KLMA 40084 M8 GNG G3[Golgi] -> 4 GDP[Golgi] + KLMA 40084 M8 GNG G4[Golgi] in the Golgi. KLMA 40084 M8 GLNG Golgi N linked glycosylation II sec Mnn1p Mnn2p Mnn5p complex, no gene assigned.
- KLMA 40084 M8 GNG G4[Golgi] -> KLMA 40084 M8 GNG G4 mature[Golgi] in the Golgi. KLMA_40084_M8_GNG_G4 Mature, no gene assigned.
- KLMA_40087_OG_M1_M9_misf -> KLMA_40087_OG_M1_M9_misf_G1 in the endoplasmic reticulum. KLMA 40087 OG M1 M9 ERAD2B, no gene assigned.
- KLMA_40087_OG_M1_M9_misf_G3 -> KLMA_40087_OG_M1_M9_misf_G4 in the endoplasmic reticulum. KLMA 40087 OG M1 M9 GPImisfoldII, no gene assigned.
- KLMA_40087_OG_M1_M9_misf_G4 -> KLMA_40087_OG_M1_M9_misf_G5 in the endoplasmic reticulum. KLMA_40087_OG_M1_M9_Survaliancecplx formation of misfoled protein_Yos9p_Hrd3p_Hrd1p_Usa1p_Der1p, no gene assigned.
- KLMA 40087 misfolding -> KLMA 40087 subunit in the cytoplasm. KLMA_40087_degradation_misfolding_c, no gene assigned.
- 777 ATP + 777 H2O + KLMA 40087 subunit -> 777 H+ + 777 ADP + 777 phosphate + 40 L-glycine + 47 L-serine + 18 L-glutamate + 24 L-glutamine + 20 L-aspartate + 59 L-alanine + 11 L-asparagine + 23 L-arginine + 37 L-threonine + 9 L-cysteine + 21 L-tryptophan + 13 L-methionine + 63 L-leucine + 53 L-valine + 41 L-isoleucine + 26 L-lysine + 23 L-proline + 8 L-histidine + 31 L-phenylalanine + 32 L-tyrosine in the cytoplasm. r_KLMA_40087_subunit_degradation, no gene assigned.
- KLMA_40087_OG_M1_M9_misf -> KLMA_40087_OG_M1_M9_misf2 in the endoplasmic reticulum. KLMA 40087 OG M1 M9 cycle accumulation, no gene assigned.
- GDP-alpha-D-mannose[Golgi] + KLMA 40087 OG M1 M8[Golgi] -> GDP[Golgi] + KLMA 40087 OG M1 M8 GNG G1[Golgi] in the Golgi. KLMA 40087 OG M1 M8 GLNG Golgi N linked glycosylation I sec Och1p complex, no gene assigned.
- GDP-alpha-D-mannose[Golgi] + KLMA 40087 OG M1 M8 GNG G1[Golgi] -> GDP[Golgi] + KLMA 40087 OG M1 M8 GNG G2[Golgi] in the Golgi. KLMA 40087 OG M1 M8 GLNG Golgi N linked glycosylation II sec MPOLI complex, no gene assigned.
- 7.8 GDP-alpha-D-mannose[Golgi] + KLMA 40087 OG M1 M8 GNG G2[Golgi] -> 7.8 GDP[Golgi] + KLMA 40087 OG M1 M8 GNG G3[Golgi] in the Golgi. KLMA 40087 OG M1 M8 GLNG Golgi N linked glycosylation III sec MPoLII complex, no gene assigned.
- GDP-alpha-D-mannose[Golgi] + KLMA 40087 OG M1 M8 GNG G3[Golgi] -> GDP[Golgi] + KLMA 40087 OG M1 M8 GNG G4[Golgi] in the Golgi. KLMA 40087 OG M1 M8 GLNG Golgi N linked glycosylation II sec Mnn1p Mnn2p Mnn5p complex, no gene assigned.
- 3 GDP-alpha-D-mannose[Golgi] + KLMA 40087 OG M1 M8 GNG G4[Golgi] -> 3 GDP[Golgi] + KLMA 40087 OG M1 M8 GNG G4 GOG G1[Golgi] in the Golgi. KLMA 40087 OG M1 M8 GNG G4 GLOG Golgi O linked manosylation I sec Kre2p ktr1p ktr3p complex, no gene assigned.
- 2 GDP-alpha-D-mannose[Golgi] + KLMA 40087 OG M1 M8 GNG G4 GOG G1[Golgi] -> 2 GDP[Golgi] + KLMA 40087 OG M1 M8 GNG G4 GOG G2[Golgi] in the Golgi. KLMA 40087 OG M1 M8 GNG G4 GLOG Golgi O linked manosylation II sec Mnn1p complex, no gene assigned.
- KLMA 40087 OG M1 M8 GNG G4 GOG G2[Golgi] -> KLMA 40087 OG M1 M8 GNG G4 GOG G2 mature[Golgi] in the Golgi. KLMA_40087_OG_M1_M8_GNG_G4_GOG_G2 Mature, no gene assigned.
- KLMA_40096_misf -> KLMA_40096_misf_G1 in the endoplasmic reticulum. KLMA_40096_ERAD2B, no gene assigned.
- KLMA_40096_misf_G1 -> KLMA_40096_misf_G2 in the endoplasmic reticulum. KLMA_40096_ER no real function3, no gene assigned.
- KLMA_40096_misf_G2 -> KLMA_40096_misf_G3 in the endoplasmic reticulum. KLMA_40096_ER no real function4, no gene assigned.
- KLMA_40096_misf_G3 -> KLMA_40096_misf_G4 in the endoplasmic reticulum. KLMA 40096 GPImisfoldII, no gene assigned.
- KLMA_40096_misf_G4 -> KLMA_40096_misf_G5 in the endoplasmic reticulum. KLMA_40096_Survaliancecplx formation of misfoled protein_Yos9p_Hrd3p_Hrd1p_Usa1p_Der1p, no gene assigned.
- KLMA 40096 misf G6 -> KLMA 40096 misfolding in the cytoplasm. KLMA 40096 ERAD sec Dsk2p Rad23p Uba1p complex, no gene assigned.
- KLMA 40096 misfolding -> KLMA 40096 subunit in the cytoplasm. KLMA_40096_degradation_misfolding_c, no gene assigned.
- 748 ATP + 748 H2O + KLMA 40096 subunit -> 748 H+ + 748 ADP + 748 phosphate + 45 L-glycine + 38 L-serine + 22 L-glutamate + 14 L-glutamine + 19 L-aspartate + 50 L-alanine + 22 L-asparagine + 20 L-arginine + 33 L-threonine + 7 L-cysteine + 8 L-tryptophan + 15 L-methionine + 53 L-leucine + 38 L-valine + 51 L-isoleucine + 17 L-lysine + 37 L-proline + 10 L-histidine + 48 L-phenylalanine + 30 L-tyrosine in the cytoplasm. r_KLMA_40096_subunit_degradation, no gene assigned.
- KLMA_40096_misf -> KLMA_40096_misf2 in the endoplasmic reticulum. KLMA_40096_cycle_accumulation, no gene assigned.
- KLMA_40096[Golgi] -> KLMA 40096 mature[Golgi] in the Golgi. KLMA_40096 Mature, no gene assigned.
- KLMA_40103_misf -> KLMA_40103_misf_G1 in the endoplasmic reticulum. KLMA_40103_ERAD2B, no gene assigned.
- KLMA_40103_misf_G1 -> KLMA_40103_misf_G2 in the endoplasmic reticulum. KLMA_40103_ER no real function3, no gene assigned.
- KLMA_40103_misf_G2 -> KLMA_40103_misf_G3 in the endoplasmic reticulum. KLMA_40103_ER no real function4, no gene assigned.
- KLMA_40103_misf_G3 -> KLMA_40103_misf_G4 in the endoplasmic reticulum. KLMA 40103 GPImisfoldII, no gene assigned.
- KLMA_40103_misf_G4 -> KLMA_40103_misf_G5 in the endoplasmic reticulum. KLMA 40103 sec Cue1p Ubc6p Ubc7p Hrd1p Hrd3p Der1p complex, no gene assigned.
- KLMA_40103_misf_G4 -> KLMA_40103_misf_G5 in the endoplasmic reticulum. KLMA_40103_ERADM2_sec_Cue1p_Ubc6p_Ubc7p_Doa10p_complex, no gene assigned.
- KLMA 40103 misf G6 -> KLMA 40103 misfolding in the cytoplasm. KLMA 40103 ERAD sec Dsk2p Rad23p Uba1p complex, no gene assigned.
- KLMA 40103 misfolding -> KLMA 40103 subunit in the cytoplasm. KLMA_40103_degradation_misfolding_c, no gene assigned.
- 1163 ATP + 1163 H2O + KLMA 40103 subunit -> 1163 H+ + 1163 ADP + 1163 phosphate + 48 L-glycine + 78 L-serine + 33 L-glutamate + 25 L-glutamine + 47 L-aspartate + 46 L-alanine + 52 L-asparagine + 30 L-arginine + 55 L-threonine + 15 L-cysteine + 23 L-tryptophan + 18 L-methionine + 79 L-leucine + 69 L-valine + 55 L-isoleucine + 56 L-lysine + 30 L-proline + 27 L-histidine + 63 L-phenylalanine + 47 L-tyrosine in the cytoplasm. r_KLMA_40103_subunit_degradation, no gene assigned.
- KLMA_40103_misf -> KLMA_40103_misf2 in the endoplasmic reticulum. KLMA_40103_cycle_accumulation, no gene assigned.
- KLMA_40103[Golgi] -> KLMA 40103 mature[Golgi] in the Golgi. KLMA_40103 Mature, no gene assigned.
- KLMA 40110 peptide -> KLMA 40110 folding in the mitochondrion. KLMA_40110 folding into m, no gene assigned.
- KLMA 40110 folding -> KLMA 40110 misfolding in the mitochondrion. KLMA_40110 Misfolding, no gene assigned.
- KLMA 40110 misfolding -> KLMA 40110 subunit in the mitochondrion. KLMA_40110 Misfolding, no gene assigned.
- KLMA_40111_misf -> KLMA_40111_misf_G1 in the endoplasmic reticulum. KLMA_40111_ERAD2B, no gene assigned.
- KLMA_40111_misf_G1 -> KLMA_40111_misf_G2 in the endoplasmic reticulum. KLMA_40111_ER no real function3, no gene assigned.
- KLMA_40111_misf_G2 -> KLMA_40111_misf_G3 in the endoplasmic reticulum. KLMA_40111_ER no real function4, no gene assigned.
- KLMA_40111_misf_G3 -> KLMA_40111_misf_G4 in the endoplasmic reticulum. KLMA 40111 GPImisfoldII, no gene assigned.
- KLMA_40111_misf_G4 -> KLMA_40111_misf_G5 in the endoplasmic reticulum. KLMA_40111_Survaliancecplx formation of misfoled protein_Yos9p_Hrd3p_Hrd1p_Usa1p_Der1p, no gene assigned.
- KLMA 40111 misf G6 -> KLMA 40111 misfolding in the cytoplasm. KLMA 40111 ERAD sec Dsk2p Rad23p Uba1p complex, no gene assigned.
- KLMA 40111 misfolding -> KLMA 40111 subunit in the cytoplasm. KLMA_40111_degradation_misfolding_c, no gene assigned.
- 499 ATP + 499 H2O + KLMA 40111 subunit -> 499 H+ + 499 ADP + 499 phosphate + 14 L-glycine + 24 L-serine + 20 L-glutamate + 8 L-glutamine + 16 L-aspartate + 21 L-alanine + 17 L-asparagine + 11 L-arginine + 23 L-threonine + 2 L-cysteine + 8 L-tryptophan + 8 L-methionine + 39 L-leucine + 24 L-valine + 28 L-isoleucine + 27 L-lysine + 18 L-proline + 22 L-histidine + 29 L-phenylalanine + 26 L-tyrosine in the cytoplasm. r_KLMA_40111_subunit_degradation, no gene assigned.
- KLMA_40111_misf -> KLMA_40111_misf2 in the endoplasmic reticulum. KLMA_40111_cycle_accumulation, no gene assigned.
- KLMA_40111[Golgi] -> KLMA 40111 mature[Golgi] in the Golgi. KLMA_40111 Mature, no gene assigned.
- KLMA_40123_misf -> KLMA_40123_misf_G1 in the endoplasmic reticulum. KLMA_40123_ERAD2B, no gene assigned.
- KLMA_40123_misf_G1 -> KLMA_40123_misf_G2 in the endoplasmic reticulum. KLMA_40123_ER no real function3, no gene assigned.
- KLMA_40123_misf_G2 -> KLMA_40123_misf_G3 in the endoplasmic reticulum. KLMA_40123_ER no real function4, no gene assigned.
- KLMA_40123_misf_G3 -> KLMA_40123_misf_G4 in the endoplasmic reticulum. KLMA 40123 GPImisfoldII, no gene assigned.
- KLMA_40123_misf_G4 -> KLMA_40123_misf_G5 in the endoplasmic reticulum. KLMA_40123_Survaliancecplx formation of misfoled protein_Yos9p_Hrd3p_Hrd1p_Usa1p_Der1p, no gene assigned.
- KLMA 40123 misf G6 -> KLMA 40123 misfolding in the cytoplasm. KLMA 40123 ERAD sec Dsk2p Rad23p Uba1p complex, no gene assigned.
- KLMA 40123 misfolding -> KLMA 40123 subunit in the cytoplasm. KLMA_40123_degradation_misfolding_c, no gene assigned.
- 806 ATP + 806 H2O + KLMA 40123 subunit -> 806 H+ + 806 ADP + 806 phosphate + 53 L-glycine + 43 L-serine + 30 L-glutamate + 14 L-glutamine + 27 L-aspartate + 48 L-alanine + 25 L-asparagine + 25 L-arginine + 27 L-threonine + 9 L-cysteine + 12 L-tryptophan + 13 L-methionine + 62 L-leucine + 47 L-valine + 52 L-isoleucine + 32 L-lysine + 23 L-proline + 12 L-histidine + 37 L-phenylalanine + 30 L-tyrosine in the cytoplasm. r_KLMA_40123_subunit_degradation, no gene assigned.
- KLMA_40123_misf -> KLMA_40123_misf2 in the endoplasmic reticulum. KLMA_40123_cycle_accumulation, no gene assigned.
- KLMA_40123[Golgi] -> KLMA 40123 mature[Golgi] in the Golgi. KLMA_40123 Mature, no gene assigned.
- KLMA_40126_M9_misf -> KLMA_40126_M9_misf_G1 in the endoplasmic reticulum. KLMA 40126 M9 ERAD2B, no gene assigned.
- KLMA_40126_M9_misf_G3 -> KLMA_40126_M9_misf_G4 in the endoplasmic reticulum. KLMA 40126 M9 GPImisfoldII, no gene assigned.
- KLMA_40126_M9_misf_G4 -> KLMA_40126_M9_misf_G5 in the endoplasmic reticulum. KLMA 40126 M9 sec Cue1p Ubc6p Ubc7p Hrd1p Hrd3p Der1p complex, no gene assigned.
- KLMA_40126_M9_misf_G4 -> KLMA_40126_M9_misf_G5 in the endoplasmic reticulum. KLMA 40126 M9 ERADM2 sec Cue1p Ubc6p Ubc7p Doa10p complex, no gene assigned.
- KLMA 40126 misfolding -> KLMA 40126 subunit in the cytoplasm. KLMA_40126_degradation_misfolding_c, no gene assigned.
- 270 ATP + 270 H2O + KLMA 40126 subunit -> 270 H+ + 270 ADP + 270 phosphate + 14 L-glycine + 17 L-serine + 7 L-glutamate + 5 L-glutamine + 10 L-aspartate + 14 L-alanine + 4 L-asparagine + 7 L-arginine + 13 L-threonine + 3 L-cysteine + 3 L-tryptophan + 4 L-methionine + 25 L-leucine + 16 L-valine + 18 L-isoleucine + 17 L-lysine + 8 L-proline + 7 L-histidine + 7 L-phenylalanine + 10 L-tyrosine in the cytoplasm. r_KLMA_40126_subunit_degradation, no gene assigned.
- KLMA_40126_M9_misf -> KLMA_40126_M9_misf2 in the endoplasmic reticulum. KLMA 40126 M9 cycle accumulation, no gene assigned.
- GDP-alpha-D-mannose[Golgi] + KLMA 40126 M8[Golgi] -> GDP[Golgi] + KLMA 40126 M8 GNG G1[Golgi] in the Golgi. KLMA 40126 M8 GLNG Golgi N linked glycosylation I sec Och1p complex, no gene assigned.
- GDP-alpha-D-mannose[Golgi] + KLMA 40126 M8 GNG G1[Golgi] -> GDP[Golgi] + KLMA 40126 M8 GNG G2[Golgi] in the Golgi. KLMA 40126 M8 GLNG Golgi N linked glycosylation II sec MPOLI complex, no gene assigned.
- 7.8 GDP-alpha-D-mannose[Golgi] + KLMA 40126 M8 GNG G2[Golgi] -> 7.8 GDP[Golgi] + KLMA 40126 M8 GNG G3[Golgi] in the Golgi. KLMA 40126 M8 GLNG Golgi N linked glycosylation III sec MPoLII complex, no gene assigned.
- GDP-alpha-D-mannose[Golgi] + KLMA 40126 M8 GNG G3[Golgi] -> GDP[Golgi] + KLMA 40126 M8 GNG G4[Golgi] in the Golgi. KLMA 40126 M8 GLNG Golgi N linked glycosylation II sec Mnn1p Mnn2p Mnn5p complex, no gene assigned.
- KLMA 40126 M8 GNG G4[Golgi] -> KLMA 40126 M8 GNG G4 mature[Golgi] in the Golgi. KLMA_40126_M8_GNG_G4 Mature, no gene assigned.
- KLMA 40139 peptide -> KLMA 40139 folding in the mitochondrion. KLMA_40139 folding into m, no gene assigned.
- KLMA 40139 folding -> KLMA 40139 misfolding in the mitochondrion. KLMA_40139 Misfolding, no gene assigned.
- KLMA 40139 misfolding -> KLMA 40139 subunit in the mitochondrion. KLMA_40139 Misfolding, no gene assigned.
- KLMA_40147_misf -> KLMA_40147_misf_G1 in the endoplasmic reticulum. KLMA_40147_ERAD2B, no gene assigned.
- KLMA_40147_misf_G1 -> KLMA_40147_misf_G2 in the endoplasmic reticulum. KLMA_40147_ER no real function3, no gene assigned.
- KLMA_40147_misf_G2 -> KLMA_40147_misf_G3 in the endoplasmic reticulum. KLMA_40147_ER no real function4, no gene assigned.
- KLMA_40147_misf_G3 -> KLMA_40147_misf_G4 in the endoplasmic reticulum. KLMA 40147 GPImisfoldII, no gene assigned.
- KLMA_40147_misf_G4 -> KLMA_40147_misf_G5 in the endoplasmic reticulum. KLMA_40147_Survaliancecplx formation of misfoled protein_Yos9p_Hrd3p_Hrd1p_Usa1p_Der1p, no gene assigned.
- KLMA 40147 misf G6 -> KLMA 40147 misfolding in the cytoplasm. KLMA 40147 ERAD sec Dsk2p Rad23p Uba1p complex, no gene assigned.
- KLMA 40147 misfolding -> KLMA 40147 subunit in the cytoplasm. KLMA_40147_degradation_misfolding_c, no gene assigned.
- 1189 ATP + 1189 H2O + KLMA 40147 subunit -> 1189 H+ + 1189 ADP + 1189 phosphate + 56 L-glycine + 75 L-serine + 38 L-glutamate + 25 L-glutamine + 52 L-aspartate + 60 L-alanine + 44 L-asparagine + 30 L-arginine + 49 L-threonine + 12 L-cysteine + 13 L-tryptophan + 14 L-methionine + 91 L-leucine + 84 L-valine + 65 L-isoleucine + 56 L-lysine + 45 L-proline + 27 L-histidine + 37 L-phenylalanine + 43 L-tyrosine in the cytoplasm. r_KLMA_40147_subunit_degradation, no gene assigned.
- KLMA_40147_misf -> KLMA_40147_misf2 in the endoplasmic reticulum. KLMA_40147_cycle_accumulation, no gene assigned.
- KLMA_40147[Golgi] -> KLMA 40147 mature[Golgi] in the Golgi. KLMA_40147 Mature, no gene assigned.
- KLMA_40152_GPI_G6_M9_misf -> KLMA_40152_GPI_G6_M9_misf_G1 in the endoplasmic reticulum. KLMA 40152 GPI G6 M9 ERAD2B, no gene assigned.
- KLMA_40152_GPI_G6_M9_misf_G4 -> KLMA_40152_GPI_G6_M9_misf_G5 in the endoplasmic reticulum. KLMA_40152_GPI_G6_M9_Survaliancecplx formation of misfoled protein_Yos9p_Hrd3p_Hrd1p_Usa1p_Der1p, no gene assigned.
- KLMA 40152 misfolding -> KLMA 40152 subunit in the cytoplasm. KLMA_40152_degradation_misfolding_c, no gene assigned.
- 301 ATP + 301 H2O + KLMA 40152 subunit -> 301 H+ + 301 ADP + 301 phosphate + 10 L-glycine + 14 L-serine + 16 L-glutamate + 8 L-glutamine + 17 L-aspartate + 7 L-alanine + 20 L-asparagine + 9 L-arginine + 10 L-threonine + 2 L-cysteine + 4 L-tryptophan + 9 L-methionine + 22 L-leucine + 17 L-valine + 20 L-isoleucine + 21 L-lysine + 3 L-proline + 4 L-histidine + 12 L-phenylalanine + 8 L-tyrosine in the cytoplasm. r_KLMA_40152_subunit_degradation, no gene assigned.
- KLMA_40152_GPI_G6_M9_misf -> KLMA_40152_GPI_G6_M9_misf2 in the endoplasmic reticulum. KLMA 40152 GPI G6 M9 cycle accumulation, no gene assigned.
- 2 GDP-alpha-D-mannose[Golgi] + KLMA 40152 GPI G6 M8[Golgi] -> 2 GDP[Golgi] + KLMA 40152 GPI G6 M8 GNG G1[Golgi] in the Golgi. KLMA 40152 GPI G6 M8 GLNG Golgi N linked glycosylation I sec Och1p complex, no gene assigned.
- 2 GDP-alpha-D-mannose[Golgi] + KLMA 40152 GPI G6 M8 GNG G1[Golgi] -> 2 GDP[Golgi] + KLMA 40152 GPI G6 M8 GNG G2[Golgi] in the Golgi. KLMA 40152 GPI G6 M8 GLNG Golgi N linked glycosylation II sec MPOLI complex, no gene assigned.
- 15.6 GDP-alpha-D-mannose[Golgi] + KLMA 40152 GPI G6 M8 GNG G2[Golgi] -> 15.6 GDP[Golgi] + KLMA 40152 GPI G6 M8 GNG G3[Golgi] in the Golgi. KLMA 40152 GPI G6 M8 GLNG Golgi N linked glycosylation III sec MPoLII complex, no gene assigned.
- 2 GDP-alpha-D-mannose[Golgi] + KLMA 40152 GPI G6 M8 GNG G3[Golgi] -> 2 GDP[Golgi] + KLMA 40152 GPI G6 M8 GNG G4[Golgi] in the Golgi. KLMA 40152 GPI G6 M8 GLNG Golgi N linked glycosylation II sec Mnn1p Mnn2p Mnn5p complex, no gene assigned.
- KLMA 40152 GPI G6 M8 GNG G4[Golgi] -> KLMA 40152 GPI G6 M8 GNG G4 mature[Golgi] in the Golgi. KLMA_40152_GPI_G6_M8_GNG_G4 Mature, no gene assigned.
- KLMA_40176_OG_M1_M9_misf -> KLMA_40176_OG_M1_M9_misf_G1 in the endoplasmic reticulum. KLMA 40176 OG M1 M9 ERAD2B, no gene assigned.
- KLMA_40176_OG_M1_M9_misf_G3 -> KLMA_40176_OG_M1_M9_misf_G4 in the endoplasmic reticulum. KLMA 40176 OG M1 M9 GPImisfoldII, no gene assigned.
- KLMA_40176_OG_M1_M9_misf_G4 -> KLMA_40176_OG_M1_M9_misf_G5 in the endoplasmic reticulum. KLMA_40176_OG_M1_M9_Survaliancecplx formation of misfoled protein_Yos9p_Hrd3p_Hrd1p_Usa1p_Der1p, no gene assigned.
- KLMA 40176 misfolding -> KLMA 40176 subunit in the cytoplasm. KLMA_40176_degradation_misfolding_c, no gene assigned.
- 1942 ATP + 1942 H2O + KLMA 40176 subunit -> 1942 H+ + 1942 ADP + 1942 phosphate + 86 L-glycine + 130 L-serine + 78 L-glutamate + 56 L-glutamine + 65 L-aspartate + 94 L-alanine + 57 L-asparagine + 66 L-arginine + 88 L-threonine + 15 L-cysteine + 23 L-tryptophan + 35 L-methionine + 173 L-leucine + 104 L-valine + 129 L-isoleucine + 87 L-lysine + 47 L-proline + 34 L-histidine + 73 L-phenylalanine + 55 L-tyrosine in the cytoplasm. r_KLMA_40176_subunit_degradation, no gene assigned.
- KLMA_40176_OG_M1_M9_misf -> KLMA_40176_OG_M1_M9_misf2 in the endoplasmic reticulum. KLMA 40176 OG M1 M9 cycle accumulation, no gene assigned.
- 11 GDP-alpha-D-mannose[Golgi] + KLMA 40176 OG M1 M8[Golgi] -> 11 GDP[Golgi] + KLMA 40176 OG M1 M8 GNG G1[Golgi] in the Golgi. KLMA 40176 OG M1 M8 GLNG Golgi N linked glycosylation I sec Och1p complex, no gene assigned.
- 11 GDP-alpha-D-mannose[Golgi] + KLMA 40176 OG M1 M8 GNG G1[Golgi] -> 11 GDP[Golgi] + KLMA 40176 OG M1 M8 GNG G2[Golgi] in the Golgi. KLMA 40176 OG M1 M8 GLNG Golgi N linked glycosylation II sec MPOLI complex, no gene assigned.
- 85.8 GDP-alpha-D-mannose[Golgi] + KLMA 40176 OG M1 M8 GNG G2[Golgi] -> 85.8 GDP[Golgi] + KLMA 40176 OG M1 M8 GNG G3[Golgi] in the Golgi. KLMA 40176 OG M1 M8 GLNG Golgi N linked glycosylation III sec MPoLII complex, no gene assigned.
- 11 GDP-alpha-D-mannose[Golgi] + KLMA 40176 OG M1 M8 GNG G3[Golgi] -> 11 GDP[Golgi] + KLMA 40176 OG M1 M8 GNG G4[Golgi] in the Golgi. KLMA 40176 OG M1 M8 GLNG Golgi N linked glycosylation II sec Mnn1p Mnn2p Mnn5p complex, no gene assigned.
- 6 GDP-alpha-D-mannose[Golgi] + KLMA 40176 OG M1 M8 GNG G4[Golgi] -> 6 GDP[Golgi] + KLMA 40176 OG M1 M8 GNG G4 GOG G1[Golgi] in the Golgi. KLMA 40176 OG M1 M8 GNG G4 GLOG Golgi O linked manosylation I sec Kre2p ktr1p ktr3p complex, no gene assigned.
- 4 GDP-alpha-D-mannose[Golgi] + KLMA 40176 OG M1 M8 GNG G4 GOG G1[Golgi] -> 4 GDP[Golgi] + KLMA 40176 OG M1 M8 GNG G4 GOG G2[Golgi] in the Golgi. KLMA 40176 OG M1 M8 GNG G4 GLOG Golgi O linked manosylation II sec Mnn1p complex, no gene assigned.
- KLMA 40176 OG M1 M8 GNG G4 GOG G2[Golgi] -> KLMA 40176 OG M1 M8 GNG G4 GOG G2 mature[Golgi] in the Golgi. KLMA_40176_OG_M1_M8_GNG_G4_GOG_G2 Mature, no gene assigned.
- KLMA_40178_peptide -> KLMA_40178_folding in the mitochondrial membrane. KLMA_40178 folding into mm, no gene assigned.
- KLMA_40178_folding -> KLMA_40178_misfolding in the mitochondrial membrane. KLMA_40178 Misfolding, no gene assigned.
- KLMA_40178_misfolding -> KLMA_40178_subunit in the mitochondrial membrane. KLMA_40178 Misfolding, no gene assigned.
- KLMA_40179_OG_M1_misf -> KLMA_40179_OG_M1_misf_G1 in the endoplasmic reticulum. KLMA 40179 OG M1 ERAD2B, no gene assigned.
- KLMA_40179_OG_M1_misf_G1 -> KLMA_40179_OG_M1_misf_G2 in the endoplasmic reticulum. KLMA_40179_OG_M1_ER no real function3, no gene assigned.
- KLMA_40179_OG_M1_misf_G2 -> KLMA_40179_OG_M1_misf_G3 in the endoplasmic reticulum. KLMA_40179_OG_M1_ER no real function4, no gene assigned.
- KLMA_40179_OG_M1_misf_G3 -> KLMA_40179_OG_M1_misf_G4 in the endoplasmic reticulum. KLMA 40179 OG M1 GPImisfoldII, no gene assigned.
- KLMA_40179_OG_M1_misf_G4 -> KLMA_40179_OG_M1_misf_G5 in the endoplasmic reticulum. KLMA_40179_OG_M1_Survaliancecplx formation of misfoled protein_Yos9p_Hrd3p_Hrd1p_Usa1p_Der1p, no gene assigned.
- KLMA 40179 misfolding -> KLMA 40179 subunit in the cytoplasm. KLMA_40179_degradation_misfolding_c, no gene assigned.
- 777 ATP + 777 H2O + KLMA 40179 subunit -> 777 H+ + 777 ADP + 777 phosphate + 27 L-glycine + 36 L-serine + 32 L-glutamate + 22 L-glutamine + 26 L-aspartate + 44 L-alanine + 19 L-asparagine + 27 L-arginine + 32 L-threonine + 6 L-cysteine + 13 L-tryptophan + 14 L-methionine + 54 L-leucine + 30 L-valine + 38 L-isoleucine + 54 L-lysine + 24 L-proline + 9 L-histidine + 52 L-phenylalanine + 40 L-tyrosine in the cytoplasm. r_KLMA_40179_subunit_degradation, no gene assigned.
- KLMA_40179_OG_M1_misf -> KLMA_40179_OG_M1_misf2 in the endoplasmic reticulum. KLMA 40179 OG M1 cycle accumulation, no gene assigned.
- 3 GDP-alpha-D-mannose[Golgi] + KLMA 40179 OG M1[Golgi] -> 3 GDP[Golgi] + KLMA 40179 OG M1 GOG G1[Golgi] in the Golgi. KLMA 40179 OG M1 GLOG Golgi O linked manosylation I sec Kre2p ktr1p ktr3p complex, no gene assigned.
- 2 GDP-alpha-D-mannose[Golgi] + KLMA 40179 OG M1 GOG G1[Golgi] -> 2 GDP[Golgi] + KLMA 40179 OG M1 GOG G2[Golgi] in the Golgi. KLMA 40179 OG M1 GLOG Golgi O linked manosylation II sec Mnn1p complex, no gene assigned.
- KLMA 40179 OG M1 GOG G2[Golgi] -> KLMA 40179 OG M1 GOG G2 mature[Golgi] in the Golgi. KLMA_40179_OG_M1_GOG_G2 Mature, no gene assigned.
- KLMA_40217_OG_M1_M9_misf -> KLMA_40217_OG_M1_M9_misf_G1 in the endoplasmic reticulum. KLMA 40217 OG M1 M9 ERAD2B, no gene assigned.
- KLMA_40217_OG_M1_M9_misf_G3 -> KLMA_40217_OG_M1_M9_misf_G4 in the endoplasmic reticulum. KLMA 40217 OG M1 M9 GPImisfoldII, no gene assigned.
- KLMA_40217_OG_M1_M9_misf_G4 -> KLMA_40217_OG_M1_M9_misf_G5 in the endoplasmic reticulum. KLMA_40217_OG_M1_M9_Survaliancecplx formation of misfoled protein_Yos9p_Hrd3p_Hrd1p_Usa1p_Der1p, no gene assigned.
- KLMA 40217 misfolding -> KLMA 40217 subunit in the cytoplasm. KLMA_40217_degradation_misfolding_c, no gene assigned.
- 1294 ATP + 1294 H2O + KLMA 40217 subunit -> 1294 H+ + 1294 ADP + 1294 phosphate + 54 L-glycine + 82 L-serine + 55 L-glutamate + 45 L-glutamine + 57 L-aspartate + 59 L-alanine + 50 L-asparagine + 40 L-arginine + 58 L-threonine + 18 L-cysteine + 11 L-tryptophan + 28 L-methionine + 85 L-leucine + 57 L-valine + 67 L-isoleucine + 53 L-lysine + 41 L-proline + 22 L-histidine + 61 L-phenylalanine + 54 L-tyrosine in the cytoplasm. r_KLMA_40217_subunit_degradation, no gene assigned.
- KLMA_40217_OG_M1_M9_misf -> KLMA_40217_OG_M1_M9_misf2 in the endoplasmic reticulum. KLMA 40217 OG M1 M9 cycle accumulation, no gene assigned.
- 5 GDP-alpha-D-mannose[Golgi] + KLMA 40217 OG M1 M8[Golgi] -> 5 GDP[Golgi] + KLMA 40217 OG M1 M8 GNG G1[Golgi] in the Golgi. KLMA 40217 OG M1 M8 GLNG Golgi N linked glycosylation I sec Och1p complex, no gene assigned.
- 5 GDP-alpha-D-mannose[Golgi] + KLMA 40217 OG M1 M8 GNG G1[Golgi] -> 5 GDP[Golgi] + KLMA 40217 OG M1 M8 GNG G2[Golgi] in the Golgi. KLMA 40217 OG M1 M8 GLNG Golgi N linked glycosylation II sec MPOLI complex, no gene assigned.
- 39 GDP-alpha-D-mannose[Golgi] + KLMA 40217 OG M1 M8 GNG G2[Golgi] -> 39 GDP[Golgi] + KLMA 40217 OG M1 M8 GNG G3[Golgi] in the Golgi. KLMA 40217 OG M1 M8 GLNG Golgi N linked glycosylation III sec MPoLII complex, no gene assigned.
- 5 GDP-alpha-D-mannose[Golgi] + KLMA 40217 OG M1 M8 GNG G3[Golgi] -> 5 GDP[Golgi] + KLMA 40217 OG M1 M8 GNG G4[Golgi] in the Golgi. KLMA 40217 OG M1 M8 GLNG Golgi N linked glycosylation II sec Mnn1p Mnn2p Mnn5p complex, no gene assigned.
- 3 GDP-alpha-D-mannose[Golgi] + KLMA 40217 OG M1 M8 GNG G4[Golgi] -> 3 GDP[Golgi] + KLMA 40217 OG M1 M8 GNG G4 GOG G1[Golgi] in the Golgi. KLMA 40217 OG M1 M8 GNG G4 GLOG Golgi O linked manosylation I sec Kre2p ktr1p ktr3p complex, no gene assigned.
- 2 GDP-alpha-D-mannose[Golgi] + KLMA 40217 OG M1 M8 GNG G4 GOG G1[Golgi] -> 2 GDP[Golgi] + KLMA 40217 OG M1 M8 GNG G4 GOG G2[Golgi] in the Golgi. KLMA 40217 OG M1 M8 GNG G4 GLOG Golgi O linked manosylation II sec Mnn1p complex, no gene assigned.
- KLMA 40217 OG M1 M8 GNG G4 GOG G2[Golgi] -> KLMA 40217 OG M1 M8 GNG G4 GOG G2 mature[Golgi] in the Golgi. KLMA_40217_OG_M1_M8_GNG_G4_GOG_G2 Mature, no gene assigned.
- KLMA 40238 peptide -> KLMA 40238 folding in the mitochondrion. KLMA_40238 folding into m, no gene assigned.
- KLMA 40238 folding -> KLMA 40238 misfolding in the mitochondrion. KLMA_40238 Misfolding, no gene assigned.
- KLMA 40238 misfolding -> KLMA 40238 subunit in the mitochondrion. KLMA_40238 Misfolding, no gene assigned.
- KLMA_40244_misf -> KLMA_40244_misf_G1 in the endoplasmic reticulum. KLMA_40244_ERAD2B, no gene assigned.
- KLMA_40244_misf_G1 -> KLMA_40244_misf_G2 in the endoplasmic reticulum. KLMA_40244_ER no real function3, no gene assigned.
- KLMA_40244_misf_G2 -> KLMA_40244_misf_G3 in the endoplasmic reticulum. KLMA_40244_ER no real function4, no gene assigned.
- KLMA_40244_misf_G3 -> KLMA_40244_misf_G4 in the endoplasmic reticulum. KLMA 40244 GPImisfoldII, no gene assigned.
- KLMA_40244_misf_G4 -> KLMA_40244_misf_G5 in the endoplasmic reticulum. KLMA_40244_Survaliancecplx formation of misfoled protein_Yos9p_Hrd3p_Hrd1p_Usa1p_Der1p, no gene assigned.
- KLMA 40244 misf G6 -> KLMA 40244 misfolding in the cytoplasm. KLMA 40244 ERAD sec Dsk2p Rad23p Uba1p complex, no gene assigned.
- KLMA 40244 misfolding -> KLMA 40244 subunit in the cytoplasm. KLMA_40244_degradation_misfolding_c, no gene assigned.
- 1946 ATP + 1946 H2O + KLMA 40244 subunit -> 1946 H+ + 1946 ADP + 1946 phosphate + 107 L-glycine + 128 L-serine + 92 L-glutamate + 54 L-glutamine + 66 L-aspartate + 94 L-alanine + 58 L-asparagine + 69 L-arginine + 88 L-threonine + 30 L-cysteine + 19 L-tryptophan + 40 L-methionine + 130 L-leucine + 95 L-valine + 83 L-isoleucine + 82 L-lysine + 65 L-proline + 30 L-histidine + 95 L-phenylalanine + 73 L-tyrosine in the cytoplasm. r_KLMA_40244_subunit_degradation, no gene assigned.
- KLMA_40244_misf -> KLMA_40244_misf2 in the endoplasmic reticulum. KLMA_40244_cycle_accumulation, no gene assigned.
- KLMA_40244[Golgi] -> KLMA 40244 mature[Golgi] in the Golgi. KLMA_40244 Mature, no gene assigned.
- KLMA_40245_misf -> KLMA_40245_misf_G1 in the endoplasmic reticulum. KLMA_40245_ERAD2B, no gene assigned.
- KLMA_40245_misf_G1 -> KLMA_40245_misf_G2 in the endoplasmic reticulum. KLMA_40245_ER no real function3, no gene assigned.
- KLMA_40245_misf_G2 -> KLMA_40245_misf_G3 in the endoplasmic reticulum. KLMA_40245_ER no real function4, no gene assigned.
- KLMA_40245_misf_G3 -> KLMA_40245_misf_G4 in the endoplasmic reticulum. KLMA 40245 GPImisfoldII, no gene assigned.
- KLMA_40245_misf_G4 -> KLMA_40245_misf_G5 in the endoplasmic reticulum. KLMA_40245_Survaliancecplx formation of misfoled protein_Yos9p_Hrd3p_Hrd1p_Usa1p_Der1p, no gene assigned.
- KLMA 40245 misf G6 -> KLMA 40245 misfolding in the cytoplasm. KLMA 40245 ERAD sec Dsk2p Rad23p Uba1p complex, no gene assigned.
- KLMA 40245 misfolding -> KLMA 40245 subunit in the cytoplasm. KLMA_40245_degradation_misfolding_c, no gene assigned.
- 1969 ATP + 1969 H2O + KLMA 40245 subunit -> 1969 H+ + 1969 ADP + 1969 phosphate + 101 L-glycine + 132 L-serine + 87 L-glutamate + 53 L-glutamine + 65 L-aspartate + 108 L-alanine + 65 L-asparagine + 67 L-arginine + 84 L-threonine + 28 L-cysteine + 22 L-tryptophan + 40 L-methionine + 128 L-leucine + 97 L-valine + 84 L-isoleucine + 94 L-lysine + 60 L-proline + 29 L-histidine + 99 L-phenylalanine + 73 L-tyrosine in the cytoplasm. r_KLMA_40245_subunit_degradation, no gene assigned.
- KLMA_40245_misf -> KLMA_40245_misf2 in the endoplasmic reticulum. KLMA_40245_cycle_accumulation, no gene assigned.
- KLMA_40245[Golgi] -> KLMA 40245 mature[Golgi] in the Golgi. KLMA_40245 Mature, no gene assigned.
- KLMA_40257_M9_misf -> KLMA_40257_M9_misf_G1 in the endoplasmic reticulum. KLMA 40257 M9 ERAD2B, no gene assigned.
- KLMA_40257_M9_misf_G3 -> KLMA_40257_M9_misf_G4 in the endoplasmic reticulum. KLMA 40257 M9 GPImisfoldII, no gene assigned.
- KLMA_40257_M9_misf_G4 -> KLMA_40257_M9_misf_G5 in the endoplasmic reticulum. KLMA 40257 M9 sec Cue1p Ubc6p Ubc7p Hrd1p Hrd3p Der1p complex, no gene assigned.
- KLMA_40257_M9_misf_G4 -> KLMA_40257_M9_misf_G5 in the endoplasmic reticulum. KLMA 40257 M9 ERADM2 sec Cue1p Ubc6p Ubc7p Doa10p complex, no gene assigned.
- KLMA 40257 misfolding -> KLMA 40257 subunit in the cytoplasm. KLMA_40257_degradation_misfolding_c, no gene assigned.
- 958 ATP + 958 H2O + KLMA 40257 subunit -> 958 H+ + 958 ADP + 958 phosphate + 46 L-glycine + 45 L-serine + 31 L-glutamate + 16 L-glutamine + 31 L-aspartate + 27 L-alanine + 45 L-asparagine + 22 L-arginine + 41 L-threonine + 14 L-cysteine + 21 L-tryptophan + 14 L-methionine + 88 L-leucine + 42 L-valine + 55 L-isoleucine + 49 L-lysine + 33 L-proline + 29 L-histidine + 47 L-phenylalanine + 42 L-tyrosine in the cytoplasm. r_KLMA_40257_subunit_degradation, no gene assigned.
- KLMA_40257_M9_misf -> KLMA_40257_M9_misf2 in the endoplasmic reticulum. KLMA 40257 M9 cycle accumulation, no gene assigned.
- 2 GDP-alpha-D-mannose[Golgi] + KLMA 40257 M8[Golgi] -> 2 GDP[Golgi] + KLMA 40257 M8 GNG G1[Golgi] in the Golgi. KLMA 40257 M8 GLNG Golgi N linked glycosylation I sec Och1p complex, no gene assigned.
- 2 GDP-alpha-D-mannose[Golgi] + KLMA 40257 M8 GNG G1[Golgi] -> 2 GDP[Golgi] + KLMA 40257 M8 GNG G2[Golgi] in the Golgi. KLMA 40257 M8 GLNG Golgi N linked glycosylation II sec MPOLI complex, no gene assigned.
- 15.6 GDP-alpha-D-mannose[Golgi] + KLMA 40257 M8 GNG G2[Golgi] -> 15.6 GDP[Golgi] + KLMA 40257 M8 GNG G3[Golgi] in the Golgi. KLMA 40257 M8 GLNG Golgi N linked glycosylation III sec MPoLII complex, no gene assigned.
- 2 GDP-alpha-D-mannose[Golgi] + KLMA 40257 M8 GNG G3[Golgi] -> 2 GDP[Golgi] + KLMA 40257 M8 GNG G4[Golgi] in the Golgi. KLMA 40257 M8 GLNG Golgi N linked glycosylation II sec Mnn1p Mnn2p Mnn5p complex, no gene assigned.
- KLMA 40257 M8 GNG G4[Golgi] -> KLMA 40257 M8 GNG G4 mature[Golgi] in the Golgi. KLMA_40257_M8_GNG_G4 Mature, no gene assigned.
- KLMA 40259 peptide -> KLMA 40259 folding in the mitochondrion. KLMA_40259 folding into m, no gene assigned.
- KLMA 40259 folding -> KLMA 40259 misfolding in the mitochondrion. KLMA_40259 Misfolding, no gene assigned.
- KLMA 40259 misfolding -> KLMA 40259 subunit in the mitochondrion. KLMA_40259 Misfolding, no gene assigned.
- KLMA_40266_misf -> KLMA_40266_misf_G1 in the endoplasmic reticulum. KLMA_40266_ERAD2B, no gene assigned.
- KLMA_40266_misf_G1 -> KLMA_40266_misf_G2 in the endoplasmic reticulum. KLMA_40266_ER no real function3, no gene assigned.
- KLMA_40266_misf_G2 -> KLMA_40266_misf_G3 in the endoplasmic reticulum. KLMA_40266_ER no real function4, no gene assigned.
- KLMA_40266_misf_G3 -> KLMA_40266_misf_G4 in the endoplasmic reticulum. KLMA 40266 GPImisfoldII, no gene assigned.
- KLMA_40266_misf_G4 -> KLMA_40266_misf_G5 in the endoplasmic reticulum. KLMA_40266_Survaliancecplx formation of misfoled protein_Yos9p_Hrd3p_Hrd1p_Usa1p_Der1p, no gene assigned.
- KLMA 40266 misf G6 -> KLMA 40266 misfolding in the cytoplasm. KLMA 40266 ERAD sec Dsk2p Rad23p Uba1p complex, no gene assigned.
- KLMA 40266 misfolding -> KLMA 40266 subunit in the cytoplasm. KLMA_40266_degradation_misfolding_c, no gene assigned.
- 1025 ATP + 1025 H2O + KLMA 40266 subunit -> 1025 H+ + 1025 ADP + 1025 phosphate + 40 L-glycine + 64 L-serine + 39 L-glutamate + 24 L-glutamine + 45 L-aspartate + 42 L-alanine + 45 L-asparagine + 36 L-arginine + 39 L-threonine + 17 L-cysteine + 19 L-tryptophan + 19 L-methionine + 82 L-leucine + 40 L-valine + 55 L-isoleucine + 56 L-lysine + 32 L-proline + 21 L-histidine + 37 L-phenylalanine + 38 L-tyrosine in the cytoplasm. r_KLMA_40266_subunit_degradation, no gene assigned.
- KLMA_40266_misf -> KLMA_40266_misf2 in the endoplasmic reticulum. KLMA_40266_cycle_accumulation, no gene assigned.
- KLMA_40266[Golgi] -> KLMA 40266 mature[Golgi] in the Golgi. KLMA_40266 Mature, no gene assigned.
- KLMA_40266_mature -> KLMA_40266_folding in the endoplasmic reticulum. KLMA_40266_mature_GLER3_final demand, no gene assigned.
- KLMA_40267_OG_M1_M9_misf -> KLMA_40267_OG_M1_M9_misf_G1 in the endoplasmic reticulum. KLMA 40267 OG M1 M9 ERAD2B, no gene assigned.
- KLMA_40267_OG_M1_M9_misf_G3 -> KLMA_40267_OG_M1_M9_misf_G4 in the endoplasmic reticulum. KLMA 40267 OG M1 M9 GPImisfoldII, no gene assigned.
- KLMA_40267_OG_M1_M9_misf_G4 -> KLMA_40267_OG_M1_M9_misf_G5 in the endoplasmic reticulum. KLMA_40267_OG_M1_M9_Survaliancecplx formation of misfoled protein_Yos9p_Hrd3p_Hrd1p_Usa1p_Der1p, no gene assigned.
- KLMA 40267 misfolding -> KLMA 40267 subunit in the cytoplasm. KLMA_40267_degradation_misfolding_c, no gene assigned.
- 590 ATP + 590 H2O + KLMA 40267 subunit -> 590 H+ + 590 ADP + 590 phosphate + 18 L-glycine + 34 L-serine + 24 L-glutamate + 20 L-glutamine + 43 L-aspartate + 18 L-alanine + 31 L-asparagine + 17 L-arginine + 25 L-threonine + 2 L-cysteine + 11 L-tryptophan + 13 L-methionine + 40 L-leucine + 19 L-valine + 27 L-isoleucine + 36 L-lysine + 29 L-proline + 6 L-histidine + 27 L-phenylalanine + 15 L-tyrosine in the cytoplasm. r_KLMA_40267_subunit_degradation, no gene assigned.
- KLMA_40267_OG_M1_M9_misf -> KLMA_40267_OG_M1_M9_misf2 in the endoplasmic reticulum. KLMA 40267 OG M1 M9 cycle accumulation, no gene assigned.